One subsystem of bin_41 (msysbio/microbetag), a genome-scale metabolic model of an organism or community that the file does not name: 7 reactions and 3 genes.
The model file names no subsystems; reactions are grouped by the subsystem or pathway that their identifiers have in BiGG, VMH, KEGG or MetaCyc, so a group may be only a fragment of its pathway.

1. 4 hydroxyphenylacetate 3 monooxygenase FADH2, EC 1.14.14.9
   4-Hydroxyphenylacetate + FADH2 + O2 => 3-4-Dihydroxyphenylacetate + FAD + H2O  (cytosol)

2. 3 4 dihydroxyphenylacetate 2 3 dioxygenase, EC 1.13.11.15
   3-4-Dihydroxyphenylacetate + O2 => 2-Hydroxy-5-carboxymethylmuconate-Semialdehyde + H+  (cytosol)

3. 4 carboxy 2 hydroxymuconate 6 semialdehyde dehydrogenase, EC 1.1.1.312, 1.2.1.60
   2-Hydroxy-5-carboxymethylmuconate-Semialdehyde + H2O + NAD+ => 5-Carboxymethyl-2-hydroxymuconate + 2 H+ + NADH  (cytosol)

4. 5 carboxymethyl 2 hydroxymuconate delta isomerase, EC 5.3.3.10
   5-Carboxymethyl-2-hydroxymuconate => 5-Carboxy-2-oxohept-3-enedioate  (cytosol)

5. 5 carboxy 2 oxohept 3 enedioate decarboxylation
   5-Carboxy-2-oxohept-3-enedioate + H+ => 2-Hydroxyhepta-2-4-dienedioate + CO2  (cytosol)
   Genes: SCN18_26_2_15_R1_F_scaffold_463_39969_40799__

6. 2hh24dd hydratase
   2-Hydroxyhepta-2-4-dienedioate + H2O => 4-Hydroxy-2-ketopimelate  (cytosol)
   Genes: SCN18_26_2_15_R1_F_scaffold_10_2569_3375__

7. 4h2kpi Lyase, EC 4.1.2.52
   4-Hydroxy-2-ketopimelate => Pyruvate + Succinic semialdehyde  (cytosol)
   Genes: SCN18_26_2_15_R1_F_scaffold_362_42498_43298__

Genes: SCN18_26_2_15_R1_F_scaffold_10_2569_3375__, SCN18_26_2_15_R1_F_scaffold_362_42498_43298__, SCN18_26_2_15_R1_F_scaffold_463_39969_40799__

Subsystem: 4 hydroxyphenylacetate catabolism